Terpenoid backbone biosynthesis in Edwardsiella tarda (strain EIB202)
Subsystem of Path2Models BMID000000140397, a genome-scale metabolic model of Edwardsiella tarda (strain EIB202). It holds 16 reactions and 12 genes.
The model assigns no subsystems; reactions are grouped by the KEGG pathway of their KEGG reaction, so a group may be only a fragment of its pathway. Arrows are two-way because the pipeline did not curate directions.

reaction | equation | compartment | EC | gene rule | PMID
Acetyl-CoA:acetyl-CoA C-acetyltransferase | CoA + acetoacetyl-CoA(4-) ⇌ 2 acetyl-CoA(4-) | intracellular | 2.3.1.16, 2.3.1.9 | ETAE_2015 | -
1-Deoxy-D-xylulose-5-phosphate pyruvate-lyase (carboxylating) | H(+) + pyruvate + D-glyceraldehyde 3-phosphate ⇌ CO(2) + 1-deoxy-D-xylulose 5-phosphate(2-) | intracellular | 2.2.1.7 | ETAE_0979 | -
1-Deoxy-D-xylulose-5-phosphate isomeroreductase | H(+) + NADPH + 1-deoxy-D-xylulose 5-phosphate(2-) ⇌ 2-C-methyl-D-erythritol 4-phosphate(2-) + NADP(+) | intracellular | 1.1.1.267 | ETAE_0741 | -
CTP: 2-C-Methyl-D-erythritol 4-phosphate cytidylyltransferase | H(+) + diphosphate(3-) + 4-CDP-2-C-methyl-D-erythritol(2-) ⇌ H(+) + 2-C-methyl-D-erythritol 4-phosphate(2-) + CTP(3-) | intracellular | 2.7.7.60 | ETAE_2879 | -
dimethyallyl diphosphate:NADP+ oxidoreductase | Dimethylallyl diphosphate + H2O + NADP(+) ⇌ H(+) + NADPH + 1-hydroxy-2-methyl-2-(E)-butenyl 4-diphosphate | intracellular | 1.17.1.2 | ETAE_0585 | -
(E)-4-hydroxy-3-methylbut-2-en-1-yl-diphosphate:oxidized ferredoxin oxidoreductase (hydrating) | H(+) + 2-C-methyl-D-erythritol 2,4-cyclic diphosphate(2-) + 2 reduced ferredoxin ⇌ 2 oxidized ferredoxin + H2O + 1-hydroxy-2-methyl-2-(E)-butenyl 4-diphosphate | intracellular | 1.17.7.1 | ETAE_2802 | -
R08210 | Dimethylallyl diphosphate + H2O + NAD(+) ⇌ H(+) + NADH(2-) + 1-hydroxy-2-methyl-2-(E)-butenyl 4-diphosphate | intracellular | 1.17.1.2 | ETAE_0585 | -
isopentenyl-diphosphate:NAD(P)+ oxidoreductase | H2O + NADP(+) + Isopentenyl diphosphate ⇌ H(+) + NADPH + 1-hydroxy-2-methyl-2-(E)-butenyl 4-diphosphate | intracellular | 1.17.1.2 | ETAE_0585 | -
isopentenyl-diphosphate:NAD+ oxidoreductase | H2O + NAD(+) + Isopentenyl diphosphate ⇌ H(+) + NADH(2-) + 1-hydroxy-2-methyl-2-(E)-butenyl 4-diphosphate | intracellular | 1.17.1.2 | ETAE_0585 | -
ATP:4-(Cytidine 5'-diphospho)-2-C-methyl-D-erythritol 2-phosphotransferase | H(+) + 4-CDP-2-C-methyl-D-erythritol 2-phosphate + ADP ⇌ 4-CDP-2-C-methyl-D-erythritol(2-) + ATP | intracellular | 2.7.1.148 | ETAE_1403 | -
2-Phospho-4-(cytidine 5'-diphospho)-2-C-methyl-D-erythritol CMP-lyase (cyclizing) | 4-CDP-2-C-methyl-D-erythritol 2-phosphate ⇌ 2-C-methyl-D-erythritol 2,4-cyclic diphosphate(2-) + CMP | intracellular | 4.6.1.12 | ETAE_2878 | -
Isopentenyl-diphosphate delta3-delta2-isomerase | Dimethylallyl diphosphate ⇌ Isopentenyl diphosphate | intracellular | 5.3.3.2 | ETAE_3401 | -
GPPSYN-RXN | Dimethylallyl diphosphate + Isopentenyl diphosphate ⇌ Geranyl diphosphate + diphosphate(3-) | intracellular | 2.5.1.1, 2.5.1.10, 2.5.1.29 | ETAE_0980 | -
Geranyl-diphosphate:isopentenyl-diphosphate geranyltrans-transferase | Geranyl diphosphate + Isopentenyl diphosphate ⇌ diphosphate(3-) + Farnesyl diphosphate | intracellular | 2.5.1.1, 2.5.1.10, 2.5.1.29 | ETAE_0980 | -
(2E,6E)-farnesyl-diphosphate:isopentenyl-diphosphate cistransferase (adding 8 isopentenyl units) | Farnesyl diphosphate + 8 Isopentenyl diphosphate ⇌ 8 diphosphate(3-) + Undecaprenyl diphosphate | intracellular | 2.5.1.31 | ETAE_0742 | -
(2E,6E)-farnesyl-diphosphate:isopentenyl-diphosphate farnesyltranstransferase (adding 5 isopentenyl units) | Farnesyl diphosphate + 5 Isopentenyl diphosphate ⇌ 5 diphosphate(3-) + all-trans-Octaprenyl diphosphate | intracellular | 2.5.1.90 | ETAE_0388 | -

Genes: ETAE_2015, ETAE_0979, ETAE_0741, ETAE_2879, ETAE_1403, ETAE_2878, ETAE_2802, ETAE_0585, ETAE_3401, ETAE_0980, ETAE_0742, ETAE_0388